AGORA2 Staphylococcus aureus M0066: Pentose and glucuronate interconversions
Organism: Staphylococcus aureus M0066
3 reactions and 3 genes.

- L-arabinitol + NADP+ ⇌ L-arabinose + H+ + NADPH in the cytosol. L-arabinitol:NADP oxidoreductase (EC 1.1.1.21), encoded by SWM_RS15940 or SWM_RS10185.
- L-Ribulose 5-phosphate ⇌ L-Xylulose 5-phosphate in the cytosol. L-ribulose-5-phosphate 3-epimerase (EC 5.1.3.22, 5.-.-.-), encoded by 1157009.3.1706_38.peg.
- H2O + 2 NAD+ + UDPglucose ⇌ 3 H+ + 2 NADH + UDP-D-glucuronate in the cytosol. UDPglucoseNAD+ oxidoreductase (EC 1.1.1.22), no gene assigned.